One subsystem of The Consensus Genome-Scale Metabolic Model of Yeast (hongzhonglu/digital_cell_course), a genome-scale metabolic model of Saccharomyces cerevisiae S288C: 32 reactions and 22 genes.

reaction | equation | compartment | EC | gene rule | PMID
aspartate kinase | ATP + L-aspartate -> 4-phospho-L-aspartate + ADP | cytoplasm | 2.7.2.4 | HOM3 [YER052C] | 9315655
aspartate-semialdehyde dehydrogenase | 4-phospho-L-aspartate + H+ + NADPH -> L-aspartate 4-semialdehyde + NADP(+) + phosphate | cytoplasm | 1.2.1.11 | HOM2 [YDR158W] | 2570346
homoserine dehydrogenase (NADH) | H+ + L-aspartate 4-semialdehyde + NADH -> L-homoserine + NAD | cytoplasm | 1.1.1.3 | HOM6 [YJR139C] | 8500624, 11341914
homoserine kinase | ATP + L-homoserine -> ADP + H+ + O-phospho-L-homoserine | cytoplasm | 2.7.1.39 | THR1 [YHR025W] | 8973190
threonine synthase | H2O + O-phospho-L-homoserine -> L-threonine + phosphate | cytoplasm | 4.2.3.1 | THR4 [YCR053W] | 8082795
L-threonine deaminase | L-threonine -> 2-oxobutanoate + ammonium | cytoplasm | 4.3.1.17, 4.3.1.19 | CHA1 [YCL064C] | 1628804
threonine aldolase | L-threonine -> acetaldehyde + L-glycine | cytoplasm | 4.1.2.48 | GLY1 [YEL046C] | 9151955
glycine hydroxymethyltransferase | L-serine + THF <-> 5,10-methylenetetrahydrofolate + H2O + L-glycine | cytoplasm | 2.1.2.1 | SHM2 [YLR058C] | 8852837
homoserine dehydrogenase (NADP) | H+ + L-aspartate 4-semialdehyde + NADPH -> L-homoserine + NADP(+) | cytoplasm | 1.1.1.3 | HOM6 [YJR139C] | 8500624
L-allo-threonine dehydrogenase | L-allothreonine + NADP(+) <-> H+ + L-2-amino-3-oxobutanoate + NADPH | cytoplasm | 1.1.1.381 | ORA1 [YMR226C] | 12535615
glycine C-acetyltransferase | CoA + L-2-amino-3-oxobutanoate -> acetyl-CoA + L-glycine | cytoplasm | - | - | 3086094
L-2-amino-3-oxobutanoate decarboxylation (spontaneous) | H+ + L-2-amino-3-oxobutanoate -> aminoacetone + CO2 | cytoplasm | - | - | -
Aminoacetone:oxygen oxidoreductase(deaminating)(flavin-containing) | aminoacetone + H2O + oxygen -> ammonium + hydrogen peroxide + methylglyoxal | cytoplasm | - | - | 3086094
L-serine dehydrogenase | L-serine + NADP(+) -> H+ + L-alpha-formylglycine + NADPH | cytoplasm | 1.1.1.381 | ORA1 [YMR226C] | 12535615
glycine hydroxymethyltransferase | L-serine + THF <-> 5,10-methylenetetrahydrofolate + H2O + L-glycine | mitochondrion | 2.1.2.1 | SHM1 [YBR263W] | 22672422, 8852837
glycine cleavage system | L-glycine + NAD + THF -> 5,10-methylenetetrahydrofolate + ammonium + CO2 + NADH | mitochondrion | 1.4.4.2, 1.8.1.4, 2.1.2.10 | GCV3 [YAL044C] and GCV1 [YDR019C] and LPD1 [YFL018C] and GCV2 [YMR189W] | -
glycine-cleavage complex (lipoamide) | H+ + L-glycine + lipoamide -> CO2 + S(8)-aminomethyldihydrolipoamide | mitochondrion | 1.4.4.2, 1.8.1.4, 2.1.2.10 | GCV3 [YAL044C] and GCV1 [YDR019C] and LPD1 [YFL018C] and GCV2 [YMR189W] | -
glycine-cleavage system (lipoamide) | S(8)-aminomethyldihydrolipoamide + THF -> 5,10-methylenetetrahydrofolate + ammonium + dihydrolipoamide | mitochondrion | 1.4.4.2, 1.8.1.4, 2.1.2.10 | GCV3 [YAL044C] and GCV1 [YDR019C] and LPD1 [YFL018C] and GCV2 [YMR189W] | -
glycine-cleavage complex (lipoamide) | dihydrolipoamide + NAD -> H+ + lipoamide + NADH | mitochondrion | 1.2.4.2, 1.4.4.2, 1.8.1.4, 2.1.2.10, 2.3.1.61 | (GCV3 [YAL044C] and GCV1 [YDR019C] and LPD1 [YFL018C] and GCV2 [YMR189W]) or (KGD2 [YDR148C] and LPD1 [YFL018C] and KGD1 [YIL125W]) | -
glycine-cleavage complex (lipoylprotein) | L-glycine + lipoylprotein -> CO2 + S(8)-aminomethyldihydrolipoylprotein | mitochondrion | 1.4.4.2, 1.8.1.4, 2.1.2.10 | GCV3 [YAL044C] and GCV1 [YDR019C] and LPD1 [YFL018C] and GCV2 [YMR189W] | -
glycine-cleavage complex (lipoylprotein) | H+ + S(8)-aminomethyldihydrolipoylprotein + THF -> 5,10-methylenetetrahydrofolate + ammonium + dihydrolipoylprotein | mitochondrion | 1.4.4.2, 1.8.1.4, 2.1.2.10 | GCV3 [YAL044C] and GCV1 [YDR019C] and LPD1 [YFL018C] and GCV2 [YMR189W] | -
glycine-cleavage complex (lipoylprotein) | dihydrolipoylprotein + NAD -> H+ + lipoylprotein + NADH | mitochondrion | 1.4.4.2, 1.8.1.4, 2.1.2.10 | GCV3 [YAL044C] and GCV1 [YDR019C] and LPD1 [YFL018C] and GCV2 [YMR189W] | -
L-allo-threonine aldolase | L-allothreonine -> acetaldehyde + L-glycine | cytoplasm | 4.1.2.48 | GLY1 [YEL046C] | 9151955
L-threonine deaminase | L-threonine -> 2-oxobutanoate + ammonium | mitochondrion | 4.3.1.19 | ILV1 [YER086W] | 3289762
phosphoglycerate dehydrogenase | 3-phosphonato-D-glycerate(3-) + NAD -> 3-phospho-hydroxypyruvate + H+ + NADH | cytoplasm | 1.1.1.399, 1.1.1.95 | SER3 [YER081W] or SER33 [YIL074C] | 12525494
phosphoserine transaminase | 3-phospho-hydroxypyruvate + L-glutamate -> 2-oxoglutarate + 3-phospho-serine | cytoplasm | 2.6.1.52 | SER1 [YOR184W] | 8017107
phosphoglycerate dehydrogenase | NAD + 2-hydroxyglutarate <-> 2-oxoglutarate + H+ + NADH | cytoplasm | 1.1.1.95 | SER33 [YIL074C] or SER3 [YER081W] | -
phosphoserine phosphatase (L-serine) | 3-phospho-serine + H2O -> L-serine + phosphate | cytoplasm | 3.1.3.3 | SER2 [YGR208W] | 1326413
cystathionine beta-synthase | L-homocysteine + L-serine -> H2O + L-cystathionine | cytoplasm | 4.2.1.22 | CYS4 [YGR155W] | 10766767
L-serine deaminase | L-serine -> ammonium + pyruvate | cytoplasm | 4.3.1.17, 4.3.1.19 | CHA1 [YCL064C] | 2194168
acid phosphatase / phosphotransferase | H2O + O-phospho-L-threonine -> L-threonine + phosphate | cytoplasm | 3.1.3.- | - | -
D-O-Phosphoserine phosphohydrolase | H2O + O-phosphonatooxy-D-serine(2-) <-> phosphate + D-Serine | cytoplasm | 3.1.3.3 | - | -

Genes: HOM3, HOM2, CYS4, GCV3, GCV1, LPD1, GCV2, SHM2, SHM1, KGD2, KGD1, HOM6, THR1, GLY1, ORA1, CHA1, ILV1, SER3, SER33, SER2, SER1, THR4

Subsystem: Glycine, serine and threonine metabolism